One subsystem of FNEB6-bin-10 (celawson87/reverseEcology), a genome-scale metabolic model of an organism or community that the file does not name: 9 reactions and 12 genes.
The model file names no subsystems; reactions are grouped by the subsystem or pathway that their identifiers have in BiGG, VMH, KEGG or MetaCyc, so a group may be only a fragment of its pathway.

- CO2 + 5-Hydroxykynurenamine ⇌ H+ + 5-Hydroxykynurenine in the cytosol. 5-Hydroxykynurenamine decarboxy-lyase (EC 4.1.1.28), encoded by FNEB6-bin-10_CDS_11712.
- H2O + 3-Hydroxy-L-kynurenine → L-Alanine + H+ + 3-Hydroxyanthranilate in the cytosol. 3-Hydroxy-L-kynurenine hydrolase (EC 3.7.1.3), encoded by FNEB6-bin-10_CDS_9339.
- 4 O2 + 2 3-Hydroxyanthranilate ⇌ 2 H2O2 + 2 H+ + 2 O2- + Cinnavalininate in the cytosol. Hydorogen-peroxide:hydrogen-peroxide oxidoreductase (EC 1.11.1.21, 1.11.1.6), encoded by FNEB6-bin-10_CDS_13198 or FNEB6-bin-10_CDS_11236 or FNEB6-bin-10_CDS_7699 or FNEB6-bin-10_CDS_9312 or FNEB6-bin-10_CDS_13730.
- L-Tryptophan + H+ → CO2 + Tryptamine in the cytosol. L-Tryptophan decarboxy-lyase (EC 4.1.1.105, 4.1.1.28), encoded by FNEB6-bin-10_CDS_11712.
- H2O + NADP + 5-(2'-Formylethyl)-4,6-dihydroxypicolinate ⇌ NADPH + 2 H+ + 5-(2'-Carboxyethyl)-4,6-dihydroxypicolinate in the cytosol. rxn03366 (EC 1.2.1.-), encoded by FNEB6-bin-10_CDS_10945 or FNEB6-bin-10_CDS_13185.
- H2O + NAD + 5-(2'-Formylethyl)-4,6-dihydroxypicolinate ⇌ NADH + 2 H+ + 5-(2'-Carboxyethyl)-4,6-dihydroxypicolinate in the cytosol. rxn03365 (EC 1.2.1.-), encoded by FNEB6-bin-10_CDS_10945 or FNEB6-bin-10_CDS_13185.
- H+ + 5-Hydroxy-L-tryptophan ⇌ CO2 + Serotonin in the cytosol. 5-Hydroxy-L-tryptophan decarboxy-lyase (EC 4.1.1.28), encoded by FNEB6-bin-10_CDS_11712.
- H2O + Indole-3-acetamide → NH3 + Indoleacetate in the cytosol. Indole-3-acetamide amidohydrolase (EC 3.5.1.4), encoded by FNEB6-bin-10_CDS_9379 or FNEB6-bin-10_CDS_10900.
- O2 + L-Tryptophan → N-Formylkynurenine in the cytosol. L-tryptophan:oxygen 2,3-oxidoreductase (decyclizing) (EC 1.13.11.11, 1.13.11.52), encoded by FNEB6-bin-10_CDS_9340 or FNEB6-bin-10_CDS_9340.

Genes: FNEB6-bin-10_CDS_13198, FNEB6-bin-10_CDS_11236, FNEB6-bin-10_CDS_7699, FNEB6-bin-10_CDS_9312, FNEB6-bin-10_CDS_13730, FNEB6-bin-10_CDS_11712, FNEB6-bin-10_CDS_9339, FNEB6-bin-10_CDS_10945, FNEB6-bin-10_CDS_13185, FNEB6-bin-10_CDS_9379, FNEB6-bin-10_CDS_10900, FNEB6-bin-10_CDS_9340

Subsystem: Tryptophan metabolism